Pentose phosphate pathway - Staphylococcus aureus subsp. aureus LGA251 (MRSA)
KEGG pathway suf00030
Organism: Staphylococcus aureus subsp. aureus LGA251 (MRSA) (Prokaryotes > Bacteria > Bacilli > Staphylococcus)
Genes are placed on KEGG's reference pathway by orthology. The organism may not use every step.
Class: Metabolism > Carbohydrate metabolism

Pentose phosphate pathway (Pentose phosphate cycle) (module M00004, complete in this genome):
Step 1: beta-D-Glucose 6-phosphate => D-Glucono-1,5-lactone 6-phosphate. beta-D-Glucose 6-phosphate + NADP+ <=> D-Glucono-1,5-lactone 6-phosphate + NADPH + H+ (R02736, EC 1.1.1.363, 1.1.1.49). Catalysed by glucose-6-phosphate 1-dehydrogenase: zwf (SARLGA251_14130). Alternatively: beta-D-Glucose 6-phosphate + NAD+ <=> D-Glucono-1,5-lactone 6-phosphate + NADH + H+ (R10907, EC 1.1.1.363). Catalysed by glucose-6-phosphate 1-dehydrogenase: zwf.
Step 2: D-Glucono-1,5-lactone 6-phosphate => 6-Phospho-D-gluconate. D-Glucono-1,5-lactone 6-phosphate + H2O <=> 6-Phospho-D-gluconate (R02035, EC 3.1.1.31). Catalysed by 6-phosphogluconolactonase: SARLGA251_18060.
Step 3: 6-Phospho-D-gluconate => D-Ribulose 5-phosphate. 6-Phospho-D-gluconate + NADP+ <=> D-Ribulose 5-phosphate + CO2 + NADPH + H+ (R01528, EC 1.1.1.44). Catalysed by 6-phosphogluconate dehydrogenase: gnd (SARLGA251_14180). Alternatively: 6-Phospho-D-gluconate + NAD+ <=> D-Ribulose 5-phosphate + CO2 + NADH + H+ (R10221, EC 1.1.1.343). Catalysed by 6-phosphogluconate dehydrogenase: gnd.
Step 4: D-Ribulose 5-phosphate <=> D-Xylulose 5-phosphate (R01529, EC 5.1.3.1). Catalysed by ribulose-phosphate 3-epimerase: SARLGA251_11330.
Step 5: From the product of step 3: D-Ribulose 5-phosphate <=> D-Ribose 5-phosphate. D-Ribose 5-phosphate <=> D-Ribulose 5-phosphate (R01056, EC 5.3.1.6). Catalysed by ribose 5-phosphate isomerase A: SARLGA251_21190.
Step 6: D-Ribose 5-phosphate + D-Xylulose 5-phosphate <=> Sedoheptulose 7-phosphate + D-Glyceraldehyde 3-phosphate. Sedoheptulose 7-phosphate + D-Glyceraldehyde 3-phosphate <=> D-Ribose 5-phosphate + D-Xylulose 5-phosphate (R01641, EC 2.2.1.1). Catalysed by transketolase: SARLGA251_12510.
Step 7: Sedoheptulose 7-phosphate + D-Glyceraldehyde 3-phosphate <=> D-Erythrose 4-phosphate + D-Fructose 6-phosphate (R08575, EC 2.2.1.2). Catalysed by transaldolase: SARLGA251_16680.
Step 8: D-Erythrose 4-phosphate + D-Xylulose 5-phosphate <=> D-Fructose 6-phosphate + D-Glyceraldehyde 3-phosphate. D-Fructose 6-phosphate + D-Glyceraldehyde 3-phosphate <=> D-Erythrose 4-phosphate + D-Xylulose 5-phosphate (R01067, EC 2.2.1.1). Catalysed by transketolase: SARLGA251_12510.
Step 9: D-Fructose 6-phosphate <=> alpha-D-Glucose 6-phosphate. alpha-D-Glucose 6-phosphate <=> D-Fructose 6-phosphate (R13199, EC 5.3.1.9). Catalysed by glucose-6-phosphate isomerase: SARLGA251_08800.
Step 10: alpha-D-Glucose 6-phosphate <=> beta-D-Glucose 6-phosphate (R02739, EC 5.3.1.9). Catalysed by glucose-6-phosphate isomerase: SARLGA251_08800.

Formaldehyde assimilation, ribulose monophosphate pathway (module M00345, complete in this genome):
Step 1: D-Ribulose 5-phosphate + Formaldehyde <=> D-arabino-Hex-3-ulose 6-phosphate (R05338, EC 4.1.2.43). Catalysed by 3-hexulose-6-phosphate synthase: SARLGA251_05060.
Step 2: D-arabino-Hex-3-ulose 6-phosphate <=> D-Fructose 6-phosphate (R05339, EC 5.3.1.27). Catalysed by 6-phospho-3-hexuloisomerase: SARLGA251_05070.
Step 3: D-Fructose 6-phosphate => D-Fructose 1,6-bisphosphate. ATP + D-Fructose 6-phosphate <=> ADP + D-Fructose 1,6-bisphosphate (R00756, EC 2.7.1.11). Catalysed by 6-phosphofructokinase 1: pfkA (SARLGA251_15900).
Step 4: D-Fructose 1,6-bisphosphate <=> D-Glyceraldehyde 3-phosphate. D-Fructose 1,6-bisphosphate <=> Glycerone phosphate + D-Glyceraldehyde 3-phosphate (R01068, EC 4.1.2.13). Catalysed by fructose-bisphosphate aldolase, class I: fda (SARLGA251_23790); fructose-bisphosphate aldolase, class II: SARLGA251_19260.

Further reactions:
- D-Ribose 5-phosphate <=> 5-Phospho-alpha-D-ribose 1-diphosphate. ATP + D-Ribose 5-phosphate <=> AMP + 5-Phospho-alpha-D-ribose 1-diphosphate (R01049, EC 2.7.6.1). Catalysed by ribose-phosphate pyrophosphokinase: prs (SARLGA251_04340).
- D-Fructose 1,6-bisphosphate => D-Fructose 6-phosphate. D-Fructose 1,6-bisphosphate + H2O <=> D-Fructose 6-phosphate + Orthophosphate (R00762, EC 3.1.3.11). Catalysed by fructose-1,6-bisphosphatase III: fbp (SARLGA251_22910).
- alpha-D-Glucose 6-phosphate <=> beta-D-Fructose 6-phosphate (R02740, EC 5.3.1.9). Catalysed by glucose-6-phosphate isomerase: SARLGA251_08800.
- D-Gluconic acid => 6-Phospho-D-gluconate. ATP + D-Gluconic acid <=> ADP + 6-Phospho-D-gluconate (R01737, EC 2.7.1.12). Catalysed by gluconokinase: gntK (SARLGA251_22790).
- D-Ribose <=> D-Ribose 5-phosphate. ATP + D-Ribose <=> ADP + D-Ribose 5-phosphate (R01051, EC 2.7.1.15). Catalysed by ribokinase: SARLGA251_02330.
- alpha-D-Ribose 1-phosphate <=> D-Ribose 5-phosphate (R01057, EC 5.4.2.2, 5.4.2.7). Catalysed by phosphoglucomutase: SARLGA251_22720; phosphopentomutase: drm (SARLGA251_01130).
- 2-Deoxy-D-ribose 1-phosphate <=> 2-Deoxy-D-ribose 5-phosphate (R02749, EC 5.4.2.7). Catalysed by phosphopentomutase: drm.
- 2-Deoxy-D-ribose 5-phosphate <=> D-Glyceraldehyde 3-phosphate. 2-Deoxy-D-ribose 5-phosphate <=> D-Glyceraldehyde 3-phosphate + Acetaldehyde (R01066, EC 4.1.2.4). Catalysed by deoxyribose-phosphate aldolase: deoC1 (SARLGA251_01120), deoC2 (SARLGA251_19380).
- Deoxyribose <=> 2-Deoxy-D-ribose 5-phosphate. 2-Deoxy-D-ribose 5-phosphate + ADP <=> Deoxyribose + ATP (R02750, EC 2.7.1.15). Catalysed by ribokinase: SARLGA251_02330.

Modules complete in this genome:
- Formaldehyde assimilation, ribulose monophosphate pathway (M00345)
- Pentose phosphate pathway (Pentose phosphate cycle) (M00004)
- PRPP biosynthesis, ribose-5P => PRPP (M00005)
- Pentose phosphate pathway, oxidative phase, glucose-6P => ribulose-5P (M00006)
- Pentose phosphate pathway, non-oxidative phase, fructose-6P => ribose-5P (M00007)
- Pentose phosphate pathway, archaea, fructose-6P => ribose-5P (M00580)
